AGORA2 Bacillus cereus VD133: Unassigned
Organism: Bacillus cereus VD133
5 reactions and 9 genes.

reaction | equation | compartment | EC | gene rule | PMID
Propanoate:CoA ligase (AMP-forming) irreversible | ATP + H+ + Propionate => Propinol adenylate + Diphosphate | cytosol | - | IIU_RS16480 | -
Propinol Adenylate:Coa Ligase (AMP-Forming) Ec:6.2.1.17 Ec:6.2.1.1 | Propinol adenylate + CoA <=> AMP + H+ + Propanoyl-CoA | cytosol | 6.2.1.17 | IIU_RS16480 | -
ATP:(R)-Glycerate 3-Phosphotransferase Ec:2.7.1.31 | ATP + D-glycerate => 3-Phospho-D-glycerate + ADP + H+ | cytosol | 2.7.1.31 | IIU_RS24585 or IIU_RS25330 or IIU_RS00320 or IIU_RS08630 or IIU_RS03990 or WP_016111279.1 or IIU_RS10995 | -
Isocitrate:NADP+ Oxidoreductase (Decarboxylating) Ec:1.1.1.42 | Isocitrate + NADP+ <=> oxalatosuccinate(3-) + H+ + NADPH | cytosol | 1.1.1.42 | IIU_RS16120 | -
Oxalosuccinate:NADP+ Oxidoreductase (Decarboxylating) Ec:1.1.1.42 | oxalatosuccinate(3-) + H+ => 2-Oxoglutarate + CO2 | cytosol | 1.1.1.42 | IIU_RS16120 | -